Amino sugar and nucleotide sugar metabolism - Actinobacillus suis H91-0380
KEGG pathway asi00520
Organism: Actinobacillus suis H91-0380 (Prokaryotes > Bacteria > other Gammaproteobacteria > Actinobacillus)
Derived from the reference map by orthology, which does not show that the pathway is active here.
Class: Metabolism > Carbohydrate metabolism

## UDP-MurNAc biosynthesis, Fru-6P => UDP-MurNAc (module M00995, complete in this genome)
(1) D-Fructose 6-phosphate => D-Glucosamine 6-phosphate. L-Glutamine + D-Fructose 6-phosphate <=> L-Glutamate + D-Glucosamine 6-phosphate (R00768, EC 2.6.1.16). Catalysed by glutamine---fructose-6-phosphate transaminase (isomerizing): ASU2_09425.
(2) D-Glucosamine 6-phosphate <=> alpha-D-Glucosamine 1-phosphate. alpha-D-Glucosamine 1-phosphate <=> D-Glucosamine 6-phosphate (R02060, EC 5.4.2.10). Catalysed by phosphoglucosamine mutase: glmM (ASU2_10425).
(3) alpha-D-Glucosamine 1-phosphate => N-Acetyl-alpha-D-glucosamine 1-phosphate. Acetyl-CoA + alpha-D-Glucosamine 1-phosphate <=> CoA + N-Acetyl-alpha-D-glucosamine 1-phosphate (R05332, EC 2.3.1.157). Catalysed by bifunctional UDP-N-acetylglucosamine pyrophosphorylase / glucosamine-1-phosphate N-acetyltransferase: glmU (ASU2_04125).
(4) N-Acetyl-alpha-D-glucosamine 1-phosphate => UDP-N-acetyl-alpha-D-glucosamine. UTP + N-Acetyl-alpha-D-glucosamine 1-phosphate <=> Diphosphate + UDP-N-acetyl-alpha-D-glucosamine (R00416, EC 2.7.7.23). Catalysed by bifunctional UDP-N-acetylglucosamine pyrophosphorylase / glucosamine-1-phosphate N-acetyltransferase: glmU.
(5) UDP-N-acetyl-alpha-D-glucosamine => UDP-N-acetyl-3-(1-carboxyvinyl)-D-glucosamine. Phosphoenolpyruvate + UDP-N-acetyl-alpha-D-glucosamine <=> UDP-N-acetyl-3-(1-carboxyvinyl)-D-glucosamine + Orthophosphate (R00660, EC 2.5.1.7). Catalysed by UDP-N-acetylglucosamine 1-carboxyvinyltransferase: ASU2_00335.
(6) UDP-N-acetyl-3-(1-carboxyvinyl)-D-glucosamine => UDP-N-acetylmuramate. UDP-N-acetylmuramate + NAD+ <=> UDP-N-acetyl-3-(1-carboxyvinyl)-D-glucosamine + NADH + H+ (R03191, EC 1.3.1.98). Catalysed by UDP-N-acetylmuramate dehydrogenase: murB (ASU2_10305). Alternatively: UDP-N-acetylmuramate + NADP+ <=> UDP-N-acetyl-3-(1-carboxyvinyl)-D-glucosamine + NADPH + H+ (R03192, EC 1.3.1.98). Catalysed by UDP-N-acetylmuramate dehydrogenase: murB.

## UDP-Gal biosynthesis, Gal => UDP-Gal (module M00554, complete in this genome)
(1) alpha-D-Galactose => alpha-D-Galactose 1-phosphate. ATP + alpha-D-Galactose <=> ADP + alpha-D-Galactose 1-phosphate (R01092, EC 2.7.1.6). Catalysed by galactokinase: ASU2_01585.
(2) alpha-D-Galactose 1-phosphate <=> UDP-alpha-D-galactose. UDP-glucose + alpha-D-Galactose 1-phosphate <=> D-Glucose 1-phosphate + UDP-alpha-D-galactose (R00955, EC 2.7.7.12). Catalysed by UDPglucose--hexose-1-phosphate uridylyltransferase: ASU2_01590.

## GDP-Man biosynthesis, Fru-6P => GDP-Man (module M01000, partly present)
(1) D-Fructose 6-phosphate <=> D-Mannose 6-phosphate. D-Mannose 6-phosphate <=> D-Fructose 6-phosphate (R00772, EC 5.3.1.8). Catalysed by mannose-6-phosphate isomerase: ASU2_10710.
(2) D-Mannose 6-phosphate <=> D-Mannose 1-phosphate (R01818, EC 5.4.2.8). Catalysed by phosphomannomutase: ASU2_04110.
(3) D-Mannose 1-phosphate <=> GDP-mannose. Reaction R00885. No gene is listed for this step.

## Further reactions
  1,6-Anhydro-N-acetyl-beta-muramate => N-Acetylmuramic acid 6-phosphate. ATP + 1,6-Anhydro-N-acetyl-beta-muramate + H2O <=> ADP + N-Acetylmuramic acid 6-phosphate (R12755, EC 2.7.1.170). Catalysed by anhydro-N-acetylmuramic acid kinase: anmK (ASU2_10215).
  D-Glucose 1-phosphate <=> UDP-glucose. UTP + D-Glucose 1-phosphate <=> Diphosphate + UDP-glucose (R00289, EC 2.7.7.9). Catalysed by UTP--glucose-1-phosphate uridylyltransferase: ASU2_03800.
  N-Acetyl-D-glucosamine => N-Acetyl-D-glucosamine 6-phosphate. ATP + N-Acetyl-D-glucosamine <=> ADP + N-Acetyl-D-glucosamine 6-phosphate (R01201, EC 2.7.1.59). Catalysed by N-acetylglucosamine kinase: ASU2_02445.
  UDP-glucose <=> UDP-alpha-D-galactose (R00291, EC 5.1.3.2). Catalysed by UDP-glucose 4-epimerase: ASU2_00260.
  D-Glucosamine 6-phosphate => D-Fructose 6-phosphate. D-Glucosamine 6-phosphate + H2O <=> D-Fructose 6-phosphate + Ammonia (R00765, EC 3.5.99.6). Catalysed by glucosamine-6-phosphate deaminase: nagB (ASU2_09845).
  UDP-N-acetyl-alpha-D-glucosamine <=> UDP-N-acetyl-D-mannosamine (R00420, EC 5.1.3.14). Catalysed by UDP-N-acetylglucosamine 2-epimerase (non-hydrolysing): ASU2_09870.
  N-Acetyl-D-mannosamine => N-Acetyl-D-mannosamine 6-phosphate. ATP + N-Acetyl-D-mannosamine <=> ADP + N-Acetyl-D-mannosamine 6-phosphate (R02705, EC 2.7.1.60). Catalysed by N-acylmannosamine kinase: ASU2_09835.
  N-Acetyl-D-mannosamine 6-phosphate <=> N-Acetyl-D-glucosamine 6-phosphate. N-Acetyl-D-glucosamine 6-phosphate <=> N-Acetyl-D-mannosamine 6-phosphate (R02087, EC 5.1.3.9). Catalysed by N-acylglucosamine-6-phosphate 2-epimerase: ASU2_09830.
  N-Acetyl-D-glucosamine 6-phosphate => D-Glucosamine 6-phosphate. N-Acetyl-D-glucosamine 6-phosphate + H2O <=> D-Glucosamine 6-phosphate + Acetate (R02059, EC 3.5.1.25). Catalysed by N-acetylglucosamine-6-phosphate deacetylase: nagA (ASU2_09850).
  N-Acetyl-D-glucosamine => N-Acetyl-D-glucosamine 6-phosphate. Protein N(pi)-phospho-L-histidine + N-Acetyl-D-glucosamine <=> Protein histidine + N-Acetyl-D-glucosamine 6-phosphate (R05199, EC 2.7.1.193). Catalysed by sugar PTS system EIIA component: ASU2_07205.
  Chitobiose => N-Acetyl-D-glucosamine. Chitobiose + H2O <=> 2 N-Acetyl-D-glucosamine (R00022, EC 3.2.1.52). Catalysed by beta-N-acetylhexosaminidase: ASU2_05900; hexosaminidase: ASU2_05800.
  N-Acetylmuramic acid 6-phosphate <=> N-Acetyl-D-glucosamine 6-phosphate. (R)-Lactate + N-Acetyl-D-glucosamine 6-phosphate <=> N-Acetylmuramic acid 6-phosphate + H2O (R08555, EC 4.2.1.126). Catalysed by N-acetylmuramic acid 6-phosphate etherase: murQ (ASU2_10210).
  N-Acetylmuramate => N-Acetylmuramic acid 6-phosphate. N-Acetylmuramate + Protein N(pi)-phospho-L-histidine <=> N-Acetylmuramic acid 6-phosphate + Protein histidine (R08559, EC 2.7.1.192). Catalysed by sugar PTS system EIIA component: ASU2_07205.
  alpha-D-Glucose 6-phosphate <=> beta-D-Fructose 6-phosphate (R02740, EC 5.3.1.9). Catalysed by glucose-6-phosphate isomerase: pgi (ASU2_06165).
  alpha-D-Glucose 6-phosphate <=> D-Fructose 6-phosphate (R13199, EC 5.3.1.9). Catalysed by glucose-6-phosphate isomerase: pgi.
  D-Glucose 1-phosphate <=> ADP-glucose. ATP + D-Glucose 1-phosphate <=> Diphosphate + ADP-glucose (R00948, EC 2.7.7.27). Catalysed by glucose-1-phosphate adenylyltransferase: glgC (ASU2_02225).
  D-Glucose 1-phosphate => dTDP-glucose. dTTP + D-Glucose 1-phosphate <=> Diphosphate + dTDP-glucose (R02328, EC 2.7.7.24). Catalysed by glucose-1-phosphate thymidylyltransferase: ASU2_10600.
  1,4-beta-D-Xylan => D-Xylose. D-Xylose + 1,4-beta-D-Xylan <=> 1,4-beta-D-Xylan + H2O (R01433, EC 3.2.1.37). Catalysed by xylan 1,4-beta-xylosidase: ASU2_08105.
  D-Mannose => D-Mannose 6-phosphate. Protein N(pi)-phospho-L-histidine + D-Mannose <=> Protein histidine + D-Mannose 6-phosphate (R02630, EC 2.7.1.191). Catalysed by mannose PTS system EIIAB component: ASU2_09280, ASU2_10690; mannose PTS system EIIC component: ASU2_09285, ASU2_10695; mannose PTS system EIID component: ASU2_09290, ASU2_10700.
  D-Fructose => D-Fructose 6-phosphate. ATP + D-Fructose <=> ADP + D-Fructose 6-phosphate (R00760, EC 2.7.1.4). Catalysed by fructokinase: ASU2_07225.
  D-Glucose => alpha-D-Glucose 6-phosphate. Protein N(pi)-phospho-L-histidine + D-Glucose <=> Protein histidine + alpha-D-Glucose 6-phosphate (R02738, EC 2.7.1.199). Catalysed by sugar PTS system EIIA component: ASU2_07205.

## Compounds on the reference map, across all species
UDP-glucose; D-Glucose; UDP-N-acetyl-alpha-D-glucosamine; UDP-alpha-D-galactose; D-Fructose 6-phosphate; D-Fructose; GDP-mannose; D-Glucose 1-phosphate; CMP-N-acetylneuraminate; N-Acetyl-D-glucosamine; D-Mannose; UDP-glucuronate; D-Xylose; UDP-D-xylose; D-Glucuronate; UDP-N-acetyl-D-galactosamine; D-Arabinose; L-Arabinose; alpha-D-Glucose; N-Acetylneuraminate; D-Mannose 6-phosphate; GDP-L-fucose; D-Glucosamine; D-Galacturonate; D-Glucosamine 6-phosphate; N-Acetyl-D-glucosamine 6-phosphate; GDP-glucose; alpha-D-Galactose 1-phosphate; Chitin; ADP-glucose; CDP-glucose; UDP-D-galacturonate; D-Mannose 1-phosphate; N-Acetyl-D-mannosamine; alpha-D-Glucose 6-phosphate; Pectin; Chitosan; UDP-L-arabinose; GDP-D-mannuronate; alpha-D-Galactose; Ferricytochrome b5; Ferrocytochrome b5; L-Fucose; UDP-N-acetylmuramate; N-Acetyl-D-galactosamine; UDP-N-acetyl-D-mannosamine; CDP-4-dehydro-6-deoxy-D-glucose; GDP-4-dehydro-6-deoxy-D-mannose; UDP-apiose; Chitobiose; CDP-abequose; UDP-L-rhamnose; GDP-L-galactose; 1,4-beta-D-Xylan; Arabinan; N-Acetylmuramate; GDP-6-deoxy-D-talose; L-Fucose 1-phosphate; GDP-6-deoxy-D-mannose; N-Glycoloyl-neuraminate; CDP-3,6-dideoxy-D-glucose; CDP-3,6-dideoxy-D-mannose; CMP-N-glycoloylneuraminate; UDP-alpha-D-galactofuranose; beta-L-Arabinose 1-phosphate; 1-Phospho-alpha-D-galacturonate; UDP-4-dehydro-6-deoxy-D-glucose; N-Acetyl-D-mannosamine 6-phosphate; CDP-4-dehydro-3,6-dideoxy-D-glucose; N-Acetyl-alpha-D-glucosamine 1-phosphate; UDP-N-acetyl-2-amino-2-deoxy-D-glucuronate; UDP-2-acetamido-4-dehydro-2,6-dideoxyglucose; UDP-2-acetamido-4-amino-2,4,6-trideoxy-alpha-D-glucose; UDP-N-acetyl-3-(1-carboxyvinyl)-D-glucosamine; D-Glucuronate 1-phosphate; D-Glucosaminide; alpha-D-Glucosamine 1-phosphate; UDP-N-acetyl-D-mannosaminouronate; N-Acetylneuraminate 9-phosphate; D-Galactosamine 6-phosphate; UDP-6-sulfoquinovose; UDP-N-acetyl-D-galactosaminuronic acid; GDP-L-gulose; UDP-L-Ara4N; UDP-L-Ara4FN; UDP-L-Ara4O; Undecaprenyl phosphate alpha-L-Ara4FN; Undecaprenyl phosphate alpha-L-Ara4N; alpha-D-Arabinopyranose 1-phosphate; N-Acetylmuramic acid 6-phosphate; GDP-D-arabinopyranose; CDP-4-dehydro-3,6-dideoxy-D-glucose epimer; CDP-ascarylose; UDP-4-keto-rhamnose; N-Acetyl-alpha-D-galactosamine 1-phosphate; UDP-L-arabinofuranose; UDP-2,3-diacetamido-2,3-dideoxy-alpha-D-glucuronate; UDP-2,3-diacetamido-2,3-dideoxy-alpha-D-mannuronate; 1,6-Anhydro-N-acetyl-beta-muramate; UDP-2-acetamido-2,6-dideoxy-beta-L-arabino-hexos-4-ulose; UDP-4-amino-4,6-dideoxy-N-acetyl-beta-L-altrosamine; UDP-2,4-bis(acetamido)-2,4,6-trideoxy-beta-L-altropyranose; 2,4-Bis(acetamido)-2,4,6-trideoxy-beta-L-altropyranose; Pseudaminic acid; CMP-pseudaminic acid; UDP-N,N'-diacetylbacillosamine; UDP-2-acetamido-3-amino-2,3-dideoxy-alpha-D-glucuronate; UDP-2-acetamido-2-deoxy-alpha-D-ribo-hex-3-uluronate; N,N'-Diacetyllegionaminate; CMP-N,N'-diacetyllegionaminate; 2,4-Diacetamido-2,4,6-trideoxy-D-mannopyranose; GDP-4-amino-4,6-dideoxy-alpha-D-mannose; GDP-4-acetamido-4,6-dideoxy-alpha-D-mannose; 3-Deoxy-D-glycero-D-galacto-non-2-ulopyranosonate; N-Acetylmuramic acid alpha-1-phosphate; 3-Deoxy-D-glycero-D-galacto-non-2-ulopyranosonate 9-phosphate; CMP-3-deoxy-D-glycero-D-galacto-non-2-ulopyranosonate; alpha-D-Galactosamine 1-phosphate

## Modules complete in this genome
  UDP-Gal biosynthesis, Gal => UDP-Gal (M00554)
  UDP-GlcNAc biosynthesis, prokaryotes, Fru-6P => UDP-GlcNAc (M00909)
  UDP-MurNAc biosynthesis, Fru-6P => UDP-MurNAc (M00995)

## Related pathways
  Glycolysis / Gluconeogenesis; Pentose and glucuronate interconversions; Fructose and mannose metabolism; Galactose metabolism; Ascorbate and aldarate metabolism; Starch and sucrose metabolism; Polyketide sugar unit biosynthesis; Acarbose and validamycin biosynthesis; Lipopolysaccharide biosynthesis; Peptidoglycan biosynthesis
